# Pentose and glucuronate interconversions - Escherichia coli O18:K1 PMV-1 (ExPEC)
KEGG pathway ecoi00040
Organism: Escherichia coli O18:K1 PMV-1 (ExPEC) (Prokaryotes > Bacteria > Enterobacteria > Escherichia)
The steps and any description are KEGG's general ones. This genome's genes are matched to them by orthology.
Class: Metabolism > Carbohydrate metabolism

Glucuronate degradation, glucuronate => pyruvate + glyceraldehyde-3P (module M00061, complete in this genome)
1. D-Glucuronate <=> D-Fructuronate (R01482, EC 5.3.1.12). Catalysed by glucuronate isomerase: uxaC (ECOPMV1_03409).
2. D-Fructuronate <=> D-Mannonate. D-Mannonate + NAD+ <=> D-Fructuronate + NADH + H+ (R02454, EC 1.1.1.57). Catalysed by fructuronate reductase: por_1 (ECOPMV1_01673), por_2 (ECOPMV1_04769).
3. D-Mannonate <=> 2-Dehydro-3-deoxy-D-gluconate. D-Mannonate <=> 2-Dehydro-3-deoxy-D-gluconate + H2O (R05606, EC 4.2.1.8). Catalysed by mannonate dehydratase: uxuA (ECOPMV1_04768); mannonate dehydratase: rspA_1 (ECOPMV1_01676), rspA_2 (ECOPMV1_04364).
4. 2-Dehydro-3-deoxy-D-gluconate <=> 2-Dehydro-3-deoxy-6-phospho-D-gluconate. ATP + 2-Dehydro-3-deoxy-D-gluconate <=> ADP + 2-Dehydro-3-deoxy-6-phospho-D-gluconate (R01541, EC 2.7.1.45). Catalysed by 2-dehydro-3-deoxygluconokinase: iolC_4 (ECOPMV1_03858).
5. 2-Dehydro-3-deoxy-6-phospho-D-gluconate <=> Pyruvate + D-Glyceraldehyde 3-phosphate. 2-Dehydro-3-deoxy-6-phospho-D-gluconate <=> D-Glyceraldehyde 3-phosphate + Pyruvate (R05605, EC 4.1.2.14). Catalysed by 2-dehydro-3-deoxyphosphogluconate aldolase / (4S)-4-hydroxy-2-oxoglutarate aldolase: eda (ECOPMV1_01943).

Galacturonate degradation, bacteria, galacturonate => pyruvate + glyceraldehyde-3P (module M00631, complete in this genome)
1. D-Galacturonate <=> D-Tagaturonate (R01983, EC 5.3.1.12). Catalysed by glucuronate isomerase: uxaC.
2. D-Tagaturonate => D-Altronate. D-Altronate + NAD+ <=> D-Tagaturonate + NADH + H+ (R02555, EC 1.1.1.58). Catalysed by tagaturonate reductase: uxaB (ECOPMV1_01647).
3. D-Altronate => 2-Dehydro-3-deoxy-D-gluconate. D-Altronate <=> 2-Dehydro-3-deoxy-D-gluconate + H2O (R01540, EC 4.2.1.7). Catalysed by altronate hydrolase: garD_4 (ECOPMV1_03408).
4. 2-Dehydro-3-deoxy-D-gluconate <=> 2-Dehydro-3-deoxy-6-phospho-D-gluconate. Reaction R01541 (iolC_4), as in step 4 of module M00061.
5. 2-Dehydro-3-deoxy-6-phospho-D-gluconate <=> Pyruvate + D-Glyceraldehyde 3-phosphate. Reaction R05605 (eda), as in step 5 of module M00061.

Further reactions
  UDP-glucose <=> UDP-glucuronate. UDP-glucose + H2O + 2 NAD+ <=> UDP-glucuronate + 2 NADH + 2 H+ (R00286, EC 1.1.1.22). Catalysed by UDPglucose 6-dehydrogenase: ugd (ECOPMV1_02183).
  beta-D-Glucuronoside => D-Glucuronate. H2O + beta-D-Glucuronoside <=> D-Glucuronate + Alcohol (R01478, EC 3.2.1.31). Catalysed by beta-glucuronidase: uidA (ECOPMV1_01712).
  Xylitol <=> D-Xylulose. Xylitol + NAD+ <=> D-Xylulose + NADH + H+ (R01896, EC 1.1.1.14). Catalysed by L-iditol 2-dehydrogenase: gutB_2 (ECOPMV1_01871).
  D-Xylulose <=> D-Xylulose 5-phosphate. ATP + D-Xylulose <=> ADP + D-Xylulose 5-phosphate (R01639, EC 2.7.1.17). Catalysed by xylulokinase: xylB (ECOPMV1_03902).
  Pectin => Pectate. Pectin + n H2O <=> n Methanol + Pectate (R02362, EC 3.1.1.11). Catalysed by pectinesterase: ybhC (ECOPMV1_00775).
  D-Glucose 1-phosphate => UDP-glucose. UTP + D-Glucose 1-phosphate <=> Diphosphate + UDP-glucose (R00289, EC 2.7.7.9). Catalysed by UTP--glucose-1-phosphate uridylyltransferase: galU (ECOPMV1_01368), galF (ECOPMV1_02197).
  L-Gulonate <=> D-Fructuronate. L-Gulonate + NAD+ <=> D-Fructuronate + NADH + H+ (R10848, EC 1.1.1.380). Catalysed by L-gulonate 5-dehydrogenase: tdh_1 (ECOPMV1_01675).
  3-Dehydro-L-gulonate <=> (4R,5S)-4,5,6-Trihydroxy-2,3-dioxohexanoate. 3-Dehydro-L-gulonate + NAD+ <=> (4R,5S)-4,5,6-Trihydroxy-2,3-dioxohexanoate + NADH + H+ (R02637, EC 1.1.1.130). Catalysed by 3-dehydro-L-gulonate 2-dehydrogenase: dlgD (ECOPMV1_03913).
  3-Dehydro-L-gulonate <=> (4R,5S)-4,5,6-Trihydroxy-2,3-dioxohexanoate. 3-Dehydro-L-gulonate + NADP+ <=> (4R,5S)-4,5,6-Trihydroxy-2,3-dioxohexanoate + NADPH + H+ (R02639, EC 1.1.1.130). Catalysed by 3-dehydro-L-gulonate 2-dehydrogenase: dlgD.
  3-Dehydro-L-gulonate => 3-Dehydro-L-gulonate 6-phosphate. 3-Dehydro-L-gulonate + ATP <=> 3-Dehydro-L-gulonate 6-phosphate + ADP (R07127, EC 2.7.1.53). Catalysed by L-xylulokinase: lyx (ECOPMV1_03919).
  3-Dehydro-L-gulonate 6-phosphate => L-Xylulose 5-phosphate. 3-Dehydro-L-gulonate 6-phosphate + H+ <=> L-Xylulose 5-phosphate + CO2 (R07125, EC 4.1.1.85). Catalysed by 3-dehydro-L-gulonate-6-phosphate decarboxylase: sgbH (ECOPMV1_03920), ulaD (ECOPMV1_04660).
  L-Xylulose <=> L-Xylulose 5-phosphate. ATP + L-Xylulose <=> ADP + L-Xylulose 5-phosphate (R01901, EC 2.7.1.53). Catalysed by L-xylulokinase: lyx.
  L-Xylulose <=> L-Xylulose 1-phosphate. ATP + L-Xylulose <=> ADP + L-Xylulose 1-phosphate (R01902, EC 2.7.1.5). Catalysed by rhamnulokinase: rhaB (ECOPMV1_04264).
  L-Xylulose 1-phosphate <=> Glycerone phosphate + Glycolaldehyde (R01785, EC 4.1.2.19). Catalysed by rhamnulose-1-phosphate aldolase: rhaD (ECOPMV1_04262).
  D-Xylose <=> D-Xylulose (R01432, EC 5.3.1.5). Catalysed by xylose isomerase: xylA (ECOPMV1_03903).
  D-Xylulose <=> D-Lyxose (R01898, EC 5.3.1.15). Catalysed by D-lyxose ketol-isomerase: ECOPMV1_03990.
  5-Dehydro-4-deoxy-D-glucuronate <=> (4S)-4,6-Dihydroxy-2,5-dioxohexanoate (R04383, EC 5.3.1.17). Catalysed by 4-deoxy-L-threo-5-hexosulose-uronate ketol-isomerase: kduI (ECOPMV1_03133).
  2-Dehydro-3-deoxy-D-gluconate <=> (4S)-4,6-Dihydroxy-2,5-dioxohexanoate. 2-Dehydro-3-deoxy-D-gluconate + NAD+ <=> (4S)-4,6-Dihydroxy-2,5-dioxohexanoate + NADH + H+ (R01542, EC 1.1.1.127). Catalysed by 2-dehydro-3-deoxy-D-gluconate 5-dehydrogenase: kduD_2 (ECOPMV1_03132).
  D-Ribulose 5-phosphate <=> D-Xylulose 5-phosphate (R01529, EC 5.1.3.1). Catalysed by ribulose-phosphate 3-epimerase: rpe (ECOPMV1_03692).
  D-Arabinose <=> D-Ribulose (R01577, EC 5.3.1.3). Catalysed by L-fucose/D-arabinose isomerase: fucI (ECOPMV1_03059).
  D-Ribulose <=> D-Ribulose 5-phosphate. ATP + D-Ribulose <=> ADP + D-Ribulose 5-phosphate (R01526, EC 2.7.1.16). Catalysed by L-ribulokinase: araB (ECOPMV1_00064).
  D-Ribulose => D-Ribulose 1-phosphate. ATP + D-Ribulose <=> ADP + D-Ribulose 1-phosphate (R12695, EC 2.7.1.51). Catalysed by L-fuculokinase: fucK_1 (ECOPMV1_03060).
  D-Ribulose 1-phosphate <=> Glycerone phosphate + Glycolaldehyde (R12696, EC 4.1.2.17). Catalysed by L-fuculose-phosphate aldolase: fucA_2 (ECOPMV1_03057).
  L-Arabinose <=> L-Ribulose (R01761, EC 5.3.1.4). Catalysed by L-arabinose isomerase: araA (ECOPMV1_00063).
  L-Ribulose <=> L-Ribulose 5-phosphate. ATP + L-Ribulose <=> ADP + L-Ribulose 5-phosphate (R02439, EC 2.7.1.16). Catalysed by L-ribulokinase: araB.
  L-Ribulose 5-phosphate <=> L-Xylulose 5-phosphate (R03244, EC 5.1.3.22). Catalysed by L-ribulose-5-phosphate 3-epimerase: ulaE_1 (ECOPMV1_03921), ulaE_2 (ECOPMV1_04661).
  L-Ribulose 5-phosphate <=> D-Xylulose 5-phosphate (R05850, EC 5.1.3.4). Catalysed by L-ribulose-5-phosphate 4-epimerase: araD (ECOPMV1_00062), sgbE (ECOPMV1_03922), ulaF (ECOPMV1_04662).

Compounds on the reference map, across all species
Pyruvate; 2-Oxoglutarate; UDP-glucose; D-Glucose 1-phosphate; Glycerone phosphate; Glycerol; UDP-glucuronate; D-Xylose; D-Glucuronate; D-Ribulose 5-phosphate; 2-Dehydro-3-deoxy-D-gluconate; D-Arabinose; D-Xylulose 5-phosphate; L-Arabinose; Glycolaldehyde; D-Ribulose; D-Xylulose; L-Xylulose; D-Galacturonate; Xylitol; 2,5-Dioxopentanoate; Pectate; Ribitol; D-Lyxose; D-Xylonate; L-Ribulose; D-Mannonate; L-Arabitol; D-Tagaturonate; 3-Dehydro-L-gulonate; Pectin; CDP-ribitol; L-Gulonate; D-Altronate; D-Fructuronate; D-Ribitol 5-phosphate; L-Ribulose 5-phosphate; L-Lyxose; D-Arabitol; D-Xylonolactone; Digalacturonate; L-Glyceraldehyde; D-Xylono-1,4-lactone; beta-D-Glucuronoside; L-Xylulose 5-phosphate; 2-Dehydro-3-deoxy-D-xylonate; 5-Dehydro-4-deoxy-D-glucuronate; (4S)-4,6-Dihydroxy-2,5-dioxohexanoate; (4R,5S)-4,5,6-Trihydroxy-2,3-dioxohexanoate; D-Glucuronate 1-phosphate; L-Xylonate; L-Lyxonate; 4-(4-Deoxy-alpha-D-gluc-4-enuronosyl)-D-galacturonate; L-Xylulose 1-phosphate; 3-Dehydro-L-gulonate 6-phosphate; L-Galactonate; 2-Dehydro-3-deoxy-L-galactonate; D-Ribulose 1-phosphate; 4-Deoxy-L-threo-hex-4-enopyranuronate

Modules complete in this genome
  Glucuronate degradation, glucuronate => pyruvate + glyceraldehyde-3P (M00061)
  Galacturonate degradation, bacteria, galacturonate => pyruvate + glyceraldehyde-3P (M00631)

Related pathways
  Glycolysis / Gluconeogenesis; Citrate cycle (TCA cycle); Pentose phosphate pathway; Galactose metabolism; Ascorbate and aldarate metabolism; Amino sugar and nucleotide sugar metabolism; Glycerolipid metabolism; Inositol phosphate metabolism; Riboflavin metabolism
